Phenylalanine metabolism in Bacteroides vulgatus mpk
Subsystem of AGORA2 Bacteroides vulgatus mpk, a genome-scale metabolic model of Bacteroides vulgatus mpk, version 2.01. It holds 12 reactions and 11 genes.

reaction | equation | compartment | EC | gene rule | PMID
3-deoxy-D-arabino-heptulosonate 7-phosphate synthetase | D-Erythrose 4-phosphate + H2O + Phosphoenolpyruvate => 2-Dehydro-3-deoxy-D-arabino-heptonate 7-phosphate + phosphate | cytosol | 4.1.2.15 | unknown genes and Bacteroides_vulgatus_mpk__.RAST.CDS.1545 | -
3-dehydroquinate synthase | 2-Dehydro-3-deoxy-D-arabino-heptonate 7-phosphate => 3-Dehydroquinate + phosphate | cytosol | 4.2.3.4 | Bacteroides_vulgatus_mpk__.RAST.CDS.1344 | -
3-dehydroquinate dehydratase, irreversible | 3-Dehydroquinate => 3-Dehydroshikimate + H2O | cytosol | 4.2.1.10 | Bacteroides_vulgatus_mpk__.RAST.CDS.765 | -
shikimate dehydrogenase | 3-Dehydroshikimate + H+ + NADPH <=> NADP+ + Shikimate | cytosol | 1.1.1.25 | Bacteroides_vulgatus_mpk__.RAST.CDS.2596 | -
shikimate kinase | ATP + Shikimate => ADP + H+ + Shikimate 5-phosphate | cytosol | 2.7.1.71 | Bacteroides_vulgatus_mpk__.RAST.CDS.1977 | -
3-phosphoshikimate 1-carboxyvinyltransferase | Phosphoenolpyruvate + Shikimate 5-phosphate <=> 5-O-(1-Carboxyvinyl)-3-phosphoshikimate + phosphate | cytosol | 2.5.1.19 | Bacteroides_vulgatus_mpk__.RAST.CDS.1336 | -
chorismate synthase | 5-O-(1-Carboxyvinyl)-3-phosphoshikimate => chorismate + phosphate | cytosol | 4.2.3.5 | Bacteroides_vulgatus_mpk__.RAST.CDS.2592 | -
chorismate mutase | chorismate => Prephenate | cytosol | 5.4.99.5 | - | -
L-arogenate:2-oxoglutarate aminotransferase | L-Arogenate + Oxaloacetate <=> L-aspartate + Prephenate | cytosol | 2.6.1.57 | Bacteroides_vulgatus_mpk__.RAST.CDS.1546 | -
prephenate dehydratase | H+ + Prephenate => CO2 + H2O + keto-phenylpyruvate | cytosol | 4.2.1.51 | Bacteroides_vulgatus_mpk__.RAST.CDS.1547 | -
Phenylalanine Transaminase | 2-Oxoglutarate + L-phenylalanine <=> L-glutamate + keto-phenylpyruvate | cytosol | 2.6.1.1, 2.6.1.42, 2.6.1.5, 2.6.1.57, 2.6.1.58, 2.6.1.9 | Bacteroides_vulgatus_mpk__.RAST.CDS.1546 or (unknown gene and Bacteroides_vulgatus_mpk__.RAST.CDS.2394) | -
4-hydroxy-2-oxopentanoate aldolase | 4-Hydroxy-2-oxopentanoate => Acetaldehyde + Pyruvate | cytosol | 4.1.3.39 | Bacteroides_vulgatus_mpk__.RAST.CDS.3103 | -